L-tyrosine degradation I in Streptomyces albus J1074
Subsystem of META-1 (Salb-GEM), a genome-scale metabolic model of Streptomyces albus J1074. It holds 3 reactions and 3 genes.

reaction | equation | compartment | EC | gene rule | PMID
FUMARYLACETOACETASE-RXN: fumarylacetoacetate hydrolase | 4-fumaryl-acetoacetate + H2O → acetoacetate + fumarate + H+ | system | 3.7.1.2 | AGI89984.1 | -
4-HYDROXYPHENYLPYRUVATE-DIOXYGENASE-RXN: 4-hydroxyphenylpyruvate dioxygenase | oxygen + 3-(4-hydroxyphenyl)pyruvate → CO2 + homogentisate | system | 1.13.11.27 | AGI88183.1 | -
HOMOGENTISATE-12-DIOXYGENASE-RXN: homogentisate 1,2-dioxygenase;homogentisate dioxygenase;homogentisate oxygenase | homogentisate + oxygen → 4-maleyl-acetoacetate + H+ | system | 1.13.11.5 | AGI91429.1 | -

Genes: AGI91429.1, AGI89984.1, AGI88183.1